One subsystem of Path2Models BMID000000140402, a genome-scale metabolic model of Clostridium sticklandii (strain ATCC 12662 / DSM 519 / JCM 1433 / NCIB 10654): 20 reactions and 42 genes.
The model assigns no subsystems; reactions are grouped by the KEGG pathway of their KEGG reaction, so a group may be only a fragment of its pathway. Arrows are two-way because the pipeline did not curate directions.

1. Acetyl-CoA:acetyl-CoA C-acetyltransferase, EC 2.3.1.16, 2.3.1.9
   CoA + acetoacetyl-CoA(4-) <=> 2 acetyl-CoA(4-)  (intracellular)
   Genes: CLOST_1134

2. pyruvate:ferredoxin 2-oxidoreductase (CoA-acetylating), EC 1.2.7.-, 1.2.7.1
   H(+) + CO(2) + reduced ferredoxin + acetyl-CoA(4-) <=> CoA + oxidized ferredoxin + pyruvate  (intracellular)
   Genes: CLOST_0753 or CLOST_0754 or CLOST_0755 or CLOST_0756 or CLOST_1913 or CLOST_1166 or CLOST_2391 or MetaCyc_GJE9_214_MONOMER or MetaCyc_GJE9_798_MONOMER or MetaCyc_GJE9_1207_MONOMER or MetaCyc_GJE9_1984_MONOMER or MetaCyc_GJE9_535_MONOMER or MetaCyc_GJE9_797_MONOMER or MetaCyc_GJE9_799_MONOMER

3. pyruvate:pyruvate acetaldehydetransferase (decarboxylating), EC 2.2.1.6, 4.1.3.18
   H(+) + 2 pyruvate <=> CO(2) + 2-acetyllactate  (intracellular)
   Genes: CLOST_1423 or MetaCyc_GJE9_1475_MONOMER

4. Glutaconyl-1-CoA carboxy-lyase, EC 1.3.8.6, 4.1.1.70
   H(+) + trans-glutaconyl-CoA <=> CO(2) + crotonoyl-CoA(4-)  (intracellular)
   Genes: MetaCyc_GJE9_987_MONOMER

5. Butanoyl-CoA:oxygen 2-oxidoreductase, EC 1.3.3.6, 1.3.8.1, 1.3.8.7, 1.3.99.-, 1.3.99.2, 1.3.99.3
   H(+) + crotonoyl-CoA(4-) + FADH2 <=> H(+) + butanoyl-CoA + FAD  (intracellular)
   Genes: CLOST_1135

6. Butanoyl-CoA:(acceptor) 2,3-oxidoreductase, EC 1.3.1.44, 1.3.8.1, 1.3.99.2
   H(+) + NADH(2-) + crotonoyl-CoA(4-) <=> butanoyl-CoA + NAD(+)  (intracellular)
   Genes: CLOST_1135

7. butanoyl-CoA:phosphate butanoyltransferase, EC 2.3.1.19
   CoA + butanoyl phosphate(2-) <=> butanoyl-CoA + phosphate  (intracellular)
   Genes: CLOST_0487 or MetaCyc_GJE9_212_MONOMER or MetaCyc_GJE9_529_MONOMER or MetaCyc_GJE9_1203_MONOMER

8. Butanoyl-CoA:acetate CoA-transferase, EC 2.8.3.8
   acetyl-CoA(4-) + butyrate <=> butanoyl-CoA + acetate  (intracellular)
   Genes: CLOST_1123 or CLOST_1124 or MetaCyc_GJE9_1168_MONOMER or MetaCyc_GJE9_1169_MONOMER

9. (E)-Glutaconate CoA-transferase, EC 2.8.3.12
   H(+) + 2-hydroxyglutarate(2-) + acetyl-CoA(4-) <=> acetate + 2-Hydroxyglutaryl-CoA  (intracellular)
   Genes: CLOST_0683 or CLOST_0684

10. R03937, EC 4.2.1.-
   4 H(+) + H2O + trans-glutaconyl-CoA <=> 3 H(+) + 2-Hydroxyglutaryl-CoA  (intracellular)
   Genes: MetaCyc_GJE9_1501_MONOMER

11. Butanoate:CoA ligase (AMP-forming), EC 6.2.1.2, 6.2.1.30
   diphosphate(3-) + AMP + butanoyl-CoA <=> CoA + ATP + butyrate  (intracellular)
   Genes: CLOST_1123 or CLOST_1124

12. ATP:butanoate 1-phosphotransferase, EC 2.7.2.7
   ATP + butyrate <=> butanoyl phosphate(2-) + ADP  (intracellular)
   Genes: CLOST_0208 or CLOST_0486 or CLOST_0488 or MetaCyc_GJE9_530_MONOMER

13. butanal:NADP+ oxidoreductase (CoA-acylating), EC 1.2.1.10, 1.2.1.57
   H(+) + butanoyl-CoA + NADPH <=> butanal + CoA + NADP(+)  (intracellular)
   Genes: MetaCyc_GJE9_259_MONOMER

14. R03545, EC 1.1.1.-
   H(+) + butanal + NADPH <=> butan-1-ol + NADP(+)  (intracellular)
   Genes: MetaCyc_GJE9_203_MONOMER

15. R03544, EC 1.1.1.-
   H(+) + NADH(2-) + butanal <=> butan-1-ol + NAD(+)  (intracellular)
   Genes: MetaCyc_GJE9_818_MONOMER

16. (S)-3-Hydroxybutanoyl-CoA:NAD+ oxidoreductase, EC 1.1.1.157, 1.1.1.211, 1.1.1.35
   H(+) + NADH(2-) + acetoacetyl-CoA(4-) <=> (S)-3-hydroxybutanoyl-CoA(4-) + NAD(+)  (intracellular)
   Genes: CLOST_0196 or CLOST_1133

17. (S)-3-Hydroxybutanoyl-CoA:NADP+ oxidoreductase, EC 1.1.1.157, 1.1.1.35
   H(+) + acetoacetyl-CoA(4-) + NADPH <=> (S)-3-hydroxybutanoyl-CoA(4-) + NADP(+)  (intracellular)
   Genes: CLOST_0196 or CLOST_1133

18. (S)-3-Hydroxybutanoyl-CoA hydro-lyase, EC 4.2.1.-, 4.2.1.116, 4.2.1.17, 4.2.1.55
   H2O + crotonoyl-CoA(4-) <=> (S)-3-hydroxybutanoyl-CoA(4-)  (intracellular)
   Genes: CLOST_1132 or MetaCyc_GJE9_204_MONOMER

19. (3R)-3-Hydroxybutanoyl-CoA hydro-lyase, EC 1.1.1.36, 4.2.1.55
   H2O + crotonoyl-CoA(4-) <=> (R)-3-hydroxybutanoyl-CoA(4-)  (intracellular)
   Genes: CLOST_1132

20. Acetyl-CoA:formate C-acetyltransferase, EC 1.97.1.4, 2.3.1.54
   CoA + pyruvate <=> acetyl-CoA(4-) + formate  (intracellular)
   Genes: CLOST_2391 or CLOST_0753 or CLOST_0754 or CLOST_0755 or CLOST_0756 or CLOST_1166 or MetaCyc_GJE9_2485_MONOMER

Genes: CLOST_0753, CLOST_0754, CLOST_0755, CLOST_0756, CLOST_1913, CLOST_1166, CLOST_2391, MetaCyc_GJE9_214_MONOMER, MetaCyc_GJE9_798_MONOMER, MetaCyc_GJE9_1207_MONOMER, MetaCyc_GJE9_1984_MONOMER, MetaCyc_GJE9_535_MONOMER, MetaCyc_GJE9_797_MONOMER, MetaCyc_GJE9_799_MONOMER, CLOST_1135, CLOST_1134, CLOST_1423, MetaCyc_GJE9_1475_MONOMER, CLOST_0196, CLOST_1133, MetaCyc_GJE9_2485_MONOMER, CLOST_1132, CLOST_0487, MetaCyc_GJE9_212_MONOMER, MetaCyc_GJE9_529_MONOMER, MetaCyc_GJE9_1203_MONOMER, CLOST_1123, CLOST_1124, MetaCyc_GJE9_1168_MONOMER, MetaCyc_GJE9_1169_MONOMER, CLOST_0208, CLOST_0486, CLOST_0488, MetaCyc_GJE9_530_MONOMER, CLOST_0683, CLOST_0684, MetaCyc_GJE9_204_MONOMER, MetaCyc_GJE9_203_MONOMER, MetaCyc_GJE9_818_MONOMER, MetaCyc_GJE9_259_MONOMER, MetaCyc_GJE9_987_MONOMER, MetaCyc_GJE9_1501_MONOMER

Subsystem: Butanoate metabolism